One subsystem of 246787.511 (emmamglass/ProbioticsAndWomensHealth), a genome-scale metabolic model of Bacteroides cellulosilyticus: 8 reactions and 13 genes.
The model file names no subsystems; reactions are grouped by the subsystem or pathway that their identifiers have in BiGG, VMH, KEGG or MetaCyc, so a group may be only a fragment of its pathway.
The model names genes by KEGG entries, such as pgi:PG_0425. These are probably homologs, not this organism's own genes.

- S-Formylglutathione + H2O <-> GSH + Formate + H+ in the cytosol. S-FORMYLGLUTATHIONE-HYDROLASE-RXN (EC 3.1.2.12), encoded by pgi:PG_0425.
- NADP + Formate -> NADPH + CO2 in the cytosol. Formate dehydrogenase (NADP+) (EC 1.17.1.10, 1.2.1.43), encoded by dgi:Desgi_0792 or daf:Desaf_1699.
- Glycerone-phosphate + Glyceraldehyde3-phosphate <-> D-fructose-1,6-bisphosphate in the cytosol. Fructose-Bisphosphate Aldolase, Putative (EC 4.1.2.13), encoded by bcel:BcellWH2_04390 or dov:DSCO28_33870 or bcel:BcellWH2_04749.
- H2O + D-fructose-1,6-bisphosphate <-> Phosphate + D-fructose-6-phosphate in the cytosol. Fructose-1,6-Bisphosphatase, Putative / D-Fructose-1,6-Bisphosphate 1-Phosphohydrolase, Putative / Fbpase, Putative (EC 3.1.3.11), encoded by bcel:BcellWH2_00680.
- ATP + D-fructose-6-phosphate <-> ADP + H+ + D-fructose-1,6-bisphosphate in the cytosol. Phosphofructokinase (EC 2.7.1.11), encoded by bcel:BcellWH2_02479 or bcel:BcellWH2_01539.
- CoM-S-S-CoB + Dihydromethanophenazine <-> HTP + Methanophenazine + CoM in the cytosol. Coenzyme B:coenzyme M:methanophenazine oxidoreductase (EC 1.8.98.1), encoded by loki:Lokiarch_26320.
- H4MPT + L-Serine <-> 5,10-Methylenetetrahydromethanopterin + H2O + Glycine in the cytosol. 5,10-methylenetetrahydromethanopterin:glycine hydroxymethyltransferase (EC 2.1.2.-, 2.1.2.1), encoded by aji:C0Z10_10315 or bcel:BcellWH2_00060.
- Coenzyme F420 + H+ + H2 <-> Reduced coenzyme F420 in the cytosol. Hydrogen:Coenzyme F420 Oxidoreductase (EC 1.12.98.1), encoded by ffo:FFONT_0644.

Genes: pgi:PG_0425, bcel:BcellWH2_04390, dov:DSCO28_33870, bcel:BcellWH2_04749, loki:Lokiarch_26320, aji:C0Z10_10315, bcel:BcellWH2_00060, dgi:Desgi_0792, daf:Desaf_1699, bcel:BcellWH2_00680, bcel:BcellWH2_02479, bcel:BcellWH2_01539, ffo:FFONT_0644

Subsystem: Methane metabolism